Ascorbate and aldarate metabolism - Prochlorococcus marinus MIT 9301
KEGG pathway pmg00053
Organism: Prochlorococcus marinus MIT 9301 (Prokaryotes > Bacteria > Cyanobacteriota > Prochlorococcus)
Derived from the reference map by orthology, which does not show that the pathway is active here.
Class: Metabolism > Carbohydrate metabolism

## UDP-GlcA/GalA biosynthesis, UDP-Glc => UDP-GlcA => UDP-GalA (module M00999, complete in this genome)
(1) UDP-glucose => UDP-glucuronate. UDP-glucose + H2O + 2 NAD+ <=> UDP-glucuronate + 2 NADH + 2 H+ (R00286, EC 1.1.1.22). Catalysed by UDPglucose 6-dehydrogenase: ugd (P9301_13981).
(2) UDP-glucuronate <=> UDP-D-galacturonate (R01385, EC 5.1.3.6). Catalysed by UDP-glucuronate 4-epimerase: P9301_13991.

## Further reactions
  D-Glucuronolactone <=> D-Glucarate. D-Glucuronolactone + NAD+ + 2 H2O <=> D-Glucarate + NADH + H+ (R02957, EC 1.2.1.3). Catalysed by aldehyde dehydrogenase (NAD+): P9301_03581.
  2,5-Dioxopentanoate <=> 2-Oxoglutarate. 2,5-Dioxopentanoate + NADP+ + H2O <=> 2-Oxoglutarate + NADPH + H+ (R00264, EC 1.2.1.3). Catalysed by aldehyde dehydrogenase (NAD+): P9301_03581.
  5-Dehydro-4-deoxy-D-glucarate <=> 2-Hydroxy-3-oxopropanoate + Pyruvate. 5-Dehydro-4-deoxy-D-glucarate <=> Pyruvate + 2-Hydroxy-3-oxopropanoate (R02754, EC 4.1.2.20). Catalysed by 2-dehydro-3-deoxyglucarate aldolase: P9301_14021.
  2-Hydroxy-3-oxopropanoate + Pyruvate <=> 2-Dehydro-3-deoxy-D-glucarate (R03277, EC 4.1.2.20). Catalysed by 2-dehydro-3-deoxyglucarate aldolase: P9301_14021.

## Compounds on the reference map, across all species
Pyruvate; 2-Oxoglutarate; UDP-glucose; Ascorbate; GDP-mannose; myo-Inositol; UDP-glucuronate; D-Glucuronate; D-Xylulose 5-phosphate; L-Arabinose; D-Galacturonate; 2,5-Dioxopentanoate; L-Arabinonate; 3-Dehydro-L-gulonate; 5-Dehydro-4-deoxy-D-glucarate; 2-Dehydro-3-deoxy-L-arabinonate; L-Gulonate; D-Glucarate; D-Galactarate; L-Gulono-1,4-lactone; Monodehydroascorbate; L-Ribulose 5-phosphate; L-Arabinono-1,4-lactone; L-Galactono-1,4-lactone; 2-Hydroxy-3-oxopropanoate; Threonate; L-Galactose; GDP-L-galactose; D-Glucuronolactone; 3-Dehydro-L-threonate; L-xylo-Hexulonolactone; L-Xylulose 5-phosphate; 2-Dehydro-3-deoxy-D-xylonate; 2-Dehydro-3-deoxy-D-glucarate; (4R,5S)-4,5,6-Trihydroxy-2,3-dioxohexanoate; D-Glucuronate 1-phosphate; 5-Hydroxy-2,4-dioxopentanoate; L-Xylonate; L-Lyxonate; Dehydroascorbate; 3-Dehydro-L-gulonate 6-phosphate; L-Gulose; L-Gulose 1-phosphate; GDP-L-gulose; beta-L-Galactose 1-phosphate; L-Galactonate; L-Ascorbate 6-phosphate

## Modules complete in this genome
  UDP-GlcA/GalA biosynthesis, UDP-Glc => UDP-GlcA => UDP-GalA (M00999)
